ModelinRefCondition_4adcho_c (bgoli/cbmpy-dev): Starch and sucrose metabolism
Organism: an organism or community that the file does not name
3 reactions.
The model file names no subsystems; reactions are grouped by the subsystem or pathway that their identifiers have in BiGG, VMH, KEGG or MetaCyc, so a group may be only a fragment of its pathway.

- Glycerol 3-phosphate + ADPglucose → ADP + H+ + 2-(beta-D-Glucosyl)-sn-glycerol 3-phosphate in the cytosol. glucosylglycerol-phosphate synthase (EC 2.4.1.213), no gene assigned.
- H2O + 2-(beta-D-Glucosyl)-sn-glycerol 3-phosphate → Phosphate + 2-(beta-D-Glucosyl)-sn-glycerol in the cytosol. glucosylglycerol 3-phosphatase (EC 3.1.3.69), no gene assigned.
- H2O + Maltose → 2 D-Glucose in the cytosol. alpha-glucosidase (EC 3.2.1.20), no gene assigned.